# Biosynthesis of secondary metabolites - Thermosynechococcus sp. CL-1 (part 2 of 2)
KEGG pathway thec01110
Organism: Thermosynechococcus sp. CL-1 (Prokaryotes > Bacteria > Cyanobacteriota > Thermosynechococcus)
Derived from the reference map by orthology, which does not show that the pathway is active here.
Only part of this genome's gene assignments is listed here.

[Further reactions]
* D-Mannose 1-phosphate <=> GDP-mannose. GTP + D-Mannose 1-phosphate <=> Diphosphate + GDP-mannose (R00885, EC 2.7.7.13). Catalysed by mannose-1-phosphate guanylyltransferase / phosphomannomutase: FFX45_03725.
* Uroporphyrinogen III <=> Precorrin 2. 2 S-Adenosyl-L-methionine + Uroporphyrinogen III <=> 2 S-Adenosyl-L-homocysteine + Precorrin 2 (R03194, EC 2.1.1.107). Catalysed by uroporphyrin-III C-methyltransferase: cobA (FFX45_07610); uroporphyrinogen III methyltransferase / synthase: cobA.
* Anthraniloyl-CoA <=> 2-Methylquinolin-4-ol. Anthraniloyl-CoA + 2 Malonyl-CoA <=> 2-Methylquinolin-4-ol + 3 CO2 + 3 CoA (R12049, EC 2.3.1.-). Catalysed by acyl carrier protein: acpP (FFX45_06035).
* Indoleglycerol phosphate <=> Indole. Indoleglycerol phosphate <=> Indole + D-Glyceraldehyde 3-phosphate (R02340, EC 4.2.1.20). Catalysed by tryptophan synthase beta chain: trpB.
* L-Aspartate 4-semialdehyde <=> (2S,4S)-4-Hydroxy-2,3,4,5-tetrahydrodipicolinate. L-Aspartate 4-semialdehyde + Pyruvate <=> (2S,4S)-4-Hydroxy-2,3,4,5-tetrahydrodipicolinate + H2O (R10147, EC 4.3.3.7). Catalysed by 4-hydroxy-tetrahydrodipicolinate synthase: dapA (FFX45_02255).
* LL-2,6-Diaminoheptanedioate <=> meso-2,6-Diaminoheptanedioate (R02735, EC 5.1.1.7). Catalysed by diaminopimelate epimerase: FFX45_04910.
* meso-2,6-Diaminoheptanedioate <=> L-Lysine. meso-2,6-Diaminoheptanedioate <=> L-Lysine + CO2 (R00451, EC 4.1.1.20). Catalysed by diaminopimelate decarboxylase: lysA (FFX45_07325).
* Citrate <=> cis-Aconitate. Citrate <=> cis-Aconitate + H2O (R01325, EC 4.2.1.3). Catalysed by aconitate hydratase 2 / 2-methylisocitrate dehydratase: acnB (FFX45_10445).
* cis-Aconitate <=> Isocitrate. Isocitrate <=> cis-Aconitate + H2O (R01900, EC 4.2.1.3). Catalysed by aconitate hydratase 2 / 2-methylisocitrate dehydratase: acnB.
* ADP-glucose <=> Amylose. ADP-glucose + Amylose <=> ADP + Amylose (R02421, EC 2.4.1.21). Catalysed by starch synthase: glgA (FFX45_12270).
* Amylose <=> Starch (R02110, EC 2.4.1.18). Catalysed by 1,4-alpha-glucan branching enzyme: glgB (FFX45_12855); 1,4-alpha-glucan branching enzyme: FFX45_03360.
* L-Aspartate 4-semialdehyde <=> L-Homoserine. L-Homoserine + NAD+ <=> L-Aspartate 4-semialdehyde + NADH + H+ (R01773, EC 1.1.1.3). Catalysed by homoserine dehydrogenase: FFX45_12705.
* L-Aspartate 4-semialdehyde <=> L-Homoserine. L-Homoserine + NADP+ <=> L-Aspartate 4-semialdehyde + NADPH + H+ (R01775, EC 1.1.1.3). Catalysed by homoserine dehydrogenase: FFX45_12705.
* L-Arogenate <=> L-Tyrosine. L-Arogenate + NADP+ <=> L-Tyrosine + CO2 + NADPH + H+ (R00733, EC 1.3.1.78). Catalysed by arogenate dehydrogenase (NADP+): FFX45_12545.
* L-Arogenate <=> L-Phenylalanine. L-Arogenate <=> L-Phenylalanine + H2O + CO2 (R00691, EC 4.2.1.51). Catalysed by prephenate dehydratase: pheA.
* L-Histidine => Hercynine. L-Histidine + 3 S-Adenosyl-L-methionine + H+ <=> Hercynine + 3 S-Adenosyl-L-homocysteine (R01169, EC 2.1.1.44). Catalysed by L-histidine Nalpha-methyltransferase: egtD (FFX45_11880).
* trans,trans-Farnesyl diphosphate <=> di-trans,poly-cis-Undecaprenyl diphosphate. trans,trans-Farnesyl diphosphate + 8 Isopentenyl diphosphate <=> di-trans,poly-cis-Undecaprenyl diphosphate + 8 Diphosphate (R06447, EC 2.5.1.31). Catalysed by undecaprenyl diphosphate synthase: uppS (FFX45_07335).
* Acyl-carrier protein + Malonyl-CoA <=> Malonyl-[acyl-carrier protein]. Malonyl-CoA + Acyl-carrier protein <=> CoA + Malonyl-[acyl-carrier protein] (R01626, EC 2.3.1.39). Catalysed by [acyl-carrier-protein] S-malonyltransferase: fabD (FFX45_06245).
* Acetyl-CoA <=> Malonyl-CoA. ATP + Acetyl-CoA + HCO3- <=> ADP + Orthophosphate + Malonyl-CoA (R00742, EC 6.4.1.2). Catalysed by acetyl-CoA carboxylase, biotin carboxylase subunit: accC (FFX45_07560); acetyl-CoA carboxylase biotin carboxyl carrier protein: accB (FFX45_09680).
* Acetate <=> Acetyl-CoA. ATP + Acetate + CoA <=> AMP + Diphosphate + Acetyl-CoA (R00235, EC 6.2.1.1). Catalysed by acetyl-CoA synthetase: acs (FFX45_01565).
* Malonyl-CoA <=> Dodecanoyl-[acyl-carrier protein]. Malonyl-CoA + Acetyl-CoA <=> Dodecanoyl-[acyl-carrier protein] (R11671). Catalysed by 3-oxoacyl-[acyl-carrier protein] reductase: fabG (FFX45_07915); enoyl-[acyl-carrier protein] reductase I: fabI (FFX45_06960); [acyl-carrier-protein] S-malonyltransferase: fabD.
* Pyruvate <=> Phosphoenolpyruvate. ATP + Pyruvate + H2O <=> AMP + Phosphoenolpyruvate + Orthophosphate (R00199, EC 2.7.9.2). Catalysed by pyruvate, water dikinase: ppsA (FFX45_12280).
* Pyruvate <=> Phosphoenolpyruvate. ATP + Pyruvate <=> ADP + Phosphoenolpyruvate (R00200, EC 2.7.1.40). Catalysed by pyruvate kinase: FFX45_00975, pyk (FFX45_04800), pyk (FFX45_09370).
* Pyruvate <=> Acetyl-CoA. Pyruvate + CoA + NAD+ <=> Acetyl-CoA + CO2 + NADH + H+ (R00209, EC 1.2.1.104). Catalysed by pyruvate dehydrogenase E1 component subunit alpha: pdhA (FFX45_10565); dihydrolipoyl dehydrogenase: lpdA; pyruvate dehydrogenase E2 component (dihydrolipoyllysine-residue acetyltransferase): FFX45_09700.
* Geranylgeranyl diphosphate <=> Phytyl diphosphate. Geranylgeranyl diphosphate + 3 H+ + 3 NADPH <=> Phytyl diphosphate + 3 NADP+ (R02063, EC 1.3.1.83). Catalysed by geranylgeranyl diphosphate/geranylgeranyl-bacteriochlorophyllide a reductase: chlP (FFX45_11910).
* Geranylgeranyl diphosphate <=> all-trans-Nonaprenyl diphosphate. Geranylgeranyl diphosphate + 5 Isopentenyl diphosphate <=> all-trans-Nonaprenyl diphosphate + 5 Diphosphate (R09251, EC 2.5.1.85). Catalysed by all-trans-nonaprenyl-diphosphate synthase: sds (FFX45_07305).
* Dimethylallyl diphosphate <=> tRNA containing 6-isopentenyladenosine. Dimethylallyl diphosphate + tRNA adenine <=> Diphosphate + tRNA containing 6-isopentenyladenosine (R01122, EC 2.5.1.75). Catalysed by tRNA dimethylallyltransferase: miaA (FFX45_10205).
* 2-Oxoglutarate <=> Succinyl-CoA. 2-Oxoglutarate + CoA + NAD+ <=> Succinyl-CoA + CO2 + NADH + H+ (R08549, EC 1.2.1.105). Catalysed by dihydrolipoyl dehydrogenase: lpdA.
* L-Glutamate <=> L-Glutamyl 5-phosphate. ATP + L-Glutamate <=> ADP + L-Glutamyl 5-phosphate (R00239, EC 2.7.2.11). Catalysed by glutamate 5-kinase: proB (FFX45_03990).
* L-Glutamate <=> N-Acetyl-L-glutamate. Acetyl-CoA + L-Glutamate <=> CoA + N-Acetyl-L-glutamate (R00259, EC 2.3.1.1). Catalysed by glutamate N-acetyltransferase / amino-acid N-acetyltransferase: argJ (FFX45_02935).
* N-Acetyl-L-glutamate <=> N-Acetyl-L-glutamate 5-phosphate. ATP + N-Acetyl-L-glutamate <=> ADP + N-Acetyl-L-glutamate 5-phosphate (R02649, EC 2.7.2.8). Catalysed by acetylglutamate kinase: argB (FFX45_08935).
* Coproporphyrinogen III <=> Coproporphyrin III. Coproporphyrinogen III + 3 Oxygen <=> Coproporphyrin III + 3 Hydrogen peroxide (R04178, EC 1.3.3.15). Catalysed by protoporphyrinogen/coproporphyrinogen III oxidase: hemG.
* Protoporphyrin <=> Magnesium protoporphyrin. ATP + Protoporphyrin + Magnesium cation + H2O <=> ADP + Orthophosphate + Magnesium protoporphyrin + 2 H+ (R03877, EC 6.6.1.1). Catalysed by magnesium chelatase subunit H: FFX45_12680; magnesium chelatase subunit D: bchD (FFX45_08910); magnesium chelatase subunit I: bchI (FFX45_07960).
* Magnesium protoporphyrin monomethyl ester <=> 13(1)-Hydroxy-magnesium-protoporphyrin IX 13-monomethyl ester. Magnesium protoporphyrin monomethyl ester + NADPH + H+ + Oxygen <=> 13(1)-Hydroxy-magnesium-protoporphyrin IX 13-monomethyl ester + NADP+ + H2O (R06265, EC 1.14.13.81). Catalysed by magnesium-protoporphyrin IX monomethyl ester (oxidative) cyclase: acsF (FFX45_07110), acsF (FFX45_08845).
* 13(1)-Hydroxy-magnesium-protoporphyrin IX 13-monomethyl ester <=> 13(1)-Oxo-magnesium-protoporphyrin IX 13-monomethyl ester. 13(1)-Hydroxy-magnesium-protoporphyrin IX 13-monomethyl ester + NADPH + H+ + Oxygen <=> 13(1)-Oxo-magnesium-protoporphyrin IX 13-monomethyl ester + NADP+ + 2 H2O (R06266, EC 1.14.13.81). Catalysed by magnesium-protoporphyrin IX monomethyl ester (oxidative) cyclase: acsF.
* 13(1)-Oxo-magnesium-protoporphyrin IX 13-monomethyl ester <=> Divinylprotochlorophyllide. 13(1)-Oxo-magnesium-protoporphyrin IX 13-monomethyl ester + NADPH + H+ + Oxygen <=> Divinylprotochlorophyllide + NADP+ + 2 H2O (R06267, EC 1.14.13.81). Catalysed by magnesium-protoporphyrin IX monomethyl ester (oxidative) cyclase: acsF.
* 3-Phospho-D-glycerate <=> 3-Phospho-D-glyceroyl phosphate. ATP + 3-Phospho-D-glycerate <=> ADP + 3-Phospho-D-glyceroyl phosphate (R01512, EC 2.7.2.3). Catalysed by phosphoglycerate kinase: FFX45_04760.
* 3-Phospho-D-glycerate <=> 3-Phosphonooxypyruvate. 3-Phospho-D-glycerate + NAD+ <=> 3-Phosphonooxypyruvate + NADH + H+ (R01513, EC 1.1.1.95). Catalysed by D-3-phosphoglycerate dehydrogenase / 2-oxoglutarate reductase: FFX45_00460.
* L-Homocysteine <=> L-Methionine. 5-Methyltetrahydrofolate + L-Homocysteine <=> Tetrahydrofolate + L-Methionine (R00946, EC 2.1.1.13). Catalysed by 5-methyltetrahydrofolate--homocysteine methyltransferase: metH (FFX45_09530).
* 2-(2'-Methylthio)ethylmalic acid <=> 3-(2'-Methylthio)ethylmalic acid (R08620, EC 4.2.1.170). Catalysed by 3-isopropylmalate/(R)-2-methylmalate dehydratase large subunit: leuC.
* 2-Oxo-5-methylthiopentanoic acid <=> Homomethionine. 2-Oxo-5-methylthiopentanoic acid + L-Amino acid <=> Homomethionine + 2-Oxo acid (R08622, EC 2.6.1.-). Catalysed by branched-chain amino acid aminotransferase: FFX45_10830.
* L-Homocysteine <=> L-Methionine. 5-Methyltetrahydropteroyltri-L-glutamate + L-Homocysteine <=> Tetrahydropteroyltri-L-glutamate + L-Methionine (R04405, EC 2.1.1.14). Catalysed by 5-methyltetrahydropteroyltriglutamate--homocysteine methyltransferase: metE (FFX45_04645).
* 2-Phospho-D-glycerate <=> Phosphoenolpyruvate. 2-Phospho-D-glycerate <=> Phosphoenolpyruvate + H2O (R00658, EC 4.2.1.11). Catalysed by enolase 1/2/3: FFX45_10255.
* Ammonia <=> L-Glutamine. L-Glutamine + H2O <=> L-Glutamate + Ammonia (R00256, EC 3.5.1.2, 6.3.5.5). Catalysed by carbamoyl-phosphate synthase small subunit: carA; phosphoribosylformylglycinamidine synthase subunit PurQ / glutaminase: purQ (FFX45_04720).
* L-Proline <=> (S)-1-Pyrroline-5-carboxylate. L-Proline + NAD+ <=> (S)-1-Pyrroline-5-carboxylate + NADH + H+ (R01248, EC 1.5.1.2). Catalysed by pyrroline-5-carboxylate reductase: proC (FFX45_02245).
* L-Proline <=> (S)-1-Pyrroline-5-carboxylate. L-Proline + NADP+ <=> (S)-1-Pyrroline-5-carboxylate + NADPH + H+ (R01251, EC 1.5.1.2). Catalysed by pyrroline-5-carboxylate reductase: proC.
* L-Proline <=> (S)-1-Pyrroline-5-carboxylate. L-Proline + Quinone <=> (S)-1-Pyrroline-5-carboxylate + Hydroquinone (R01253, EC 1.5.5.2). Catalysed by RHH-type transcriptional regulator, proline utilization regulon repressor / proline dehydrogenase / delta 1-pyrroline-5-carboxylate dehydrogenase: pruA (FFX45_03625).
* Phosphatidate <=> CDP-diacylglycerol. CTP + Phosphatidate <=> Diphosphate + CDP-diacylglycerol (R01799, EC 2.7.7.41). Catalysed by phosphatidate cytidylyltransferase: FFX45_03935.
* 1,2-Diacyl-sn-glycerol <=> Phosphatidate. ATP + 1,2-Diacyl-sn-glycerol <=> ADP + Phosphatidate (R02240, EC 2.7.1.107). Catalysed by diacylglycerol kinase (ATP): FFX45_05885.
* sn-Glycerol 3-phosphate <=> 1-Acyl-sn-glycerol 3-phosphate. Acyl phosphate + sn-Glycerol 3-phosphate <=> 1-Acyl-sn-glycerol 3-phosphate + Orthophosphate (R12241, EC 2.3.1.275). Catalysed by acyl phosphate:glycerol-3-phosphate acyltransferase: plsY (FFX45_11705).
* 2-Polyprenyl-6-methoxyphenol <=> 2-Polyprenyl-6-methoxy-1,4-benzoquinone. 2-Polyprenyl-6-methoxyphenol + Oxygen <=> 2-Polyprenyl-6-methoxy-1,4-benzoquinone + H2O (R08773, EC 1.14.13.-). Catalysed by 2-octaprenyl-6-methoxyphenol hydroxylase: FFX45_04885.
* D-Fructose 1,6-bisphosphate <=> Glycerone phosphate + D-Glyceraldehyde 3-phosphate (R01068, EC 4.1.2.13). Catalysed by fructose-bisphosphate aldolase, class II: fba (FFX45_11075).
* D-Glyceraldehyde 3-phosphate <=> Glycerone phosphate (R01015, EC 5.3.1.1). Catalysed by triosephosphate isomerase (TIM): FFX45_01370.
* D-Glyceraldehyde 3-phosphate <=> 3-Phospho-D-glyceroyl phosphate. D-Glyceraldehyde 3-phosphate + Orthophosphate + NAD+ <=> 3-Phospho-D-glyceroyl phosphate + NADH + H+ (R01061, EC 1.2.1.12). Catalysed by glyceraldehyde 3-phosphate dehydrogenase (phosphorylating): gap (FFX45_06255).
* D-Glyceraldehyde 3-phosphate + D-Fructose 6-phosphate <=> D-Erythrose 4-phosphate + D-Xylulose 5-phosphate. D-Fructose 6-phosphate + D-Glyceraldehyde 3-phosphate <=> D-Erythrose 4-phosphate + D-Xylulose 5-phosphate (R01067, EC 2.2.1.1). Catalysed by transketolase: tkt (FFX45_06025).
* D-Glyceraldehyde 3-phosphate + Sedoheptulose 7-phosphate <=> D-Xylulose 5-phosphate + D-Ribose 5-phosphate. Sedoheptulose 7-phosphate + D-Glyceraldehyde 3-phosphate <=> D-Ribose 5-phosphate + D-Xylulose 5-phosphate (R01641, EC 2.2.1.1). Catalysed by transketolase: tkt.
* D-Ribose 5-phosphate <=> D-Ribulose 5-phosphate (R01056, EC 5.3.1.6). Catalysed by ribose 5-phosphate isomerase A: rpiA (FFX45_10665).
* D-Glyceraldehyde 3-phosphate + Sedoheptulose 7-phosphate <=> D-Erythrose 4-phosphate + D-Fructose 6-phosphate. Sedoheptulose 7-phosphate + D-Glyceraldehyde 3-phosphate <=> D-Erythrose 4-phosphate + D-Fructose 6-phosphate (R08575, EC 2.2.1.2). Catalysed by transaldolase: FFX45_03890.
* D-Fructose 6-phosphate <=> D-Fructose 1,6-bisphosphate. D-Fructose 1,6-bisphosphate + H2O <=> D-Fructose 6-phosphate + Orthophosphate (R00762, EC 3.1.3.11). Catalysed by fructose-1,6-bisphosphatase I: FFX45_00830; fructose-1,6-bisphosphatase II / sedoheptulose-1,7-bisphosphatase: glpX (FFX45_10680).
* 2-Oxoadipate <=> Glutaryl-CoA. 2-Oxoadipate + CoA + NAD+ <=> Glutaryl-CoA + CO2 + NADH + H+ (R01933, EC 1.2.1.-). Catalysed by dihydrolipoyl dehydrogenase: lpdA.
* Indole <=> L-Tryptophan. L-Serine + Indole <=> L-Tryptophan + H2O (R00674, EC 4.2.1.20). Catalysed by tryptophan synthase beta chain: trpB.
* L-Arginine <=> Agmatine. L-Arginine <=> Agmatine + CO2 (R00566, EC 4.1.1.19). Catalysed by arginine decarboxylase: speA (FFX45_07555).
* Isocitrate <=> 2-Oxoglutarate. Isocitrate + NAD+ <=> 2-Oxoglutarate + CO2 + NADH + H+ (R00709, EC 1.1.1.41). Catalysed by isocitrate dehydrogenase (NAD+): FFX45_00590.
* (S)-Malate <=> Fumarate. (S)-Malate <=> Fumarate + H2O (R01082, EC 4.2.1.2). Catalysed by fumarate hydratase, class II: fumC (FFX45_08085).
* alpha-D-Glucose 6-phosphate <=> beta-D-Glucose 6-phosphate (R02739, EC 5.3.1.9). Catalysed by glucose-6-phosphate isomerase: FFX45_12035.
* beta-D-Glucose 6-phosphate <=> D-Glucono-1,5-lactone 6-phosphate. beta-D-Glucose 6-phosphate + NADP+ <=> D-Glucono-1,5-lactone 6-phosphate + NADPH + H+ (R02736, EC 1.1.1.363, 1.1.1.49). Catalysed by glucose-6-phosphate 1-dehydrogenase: FFX45_00835.
* D-Glucono-1,5-lactone 6-phosphate <=> 6-Phospho-D-gluconate. D-Glucono-1,5-lactone 6-phosphate + H2O <=> 6-Phospho-D-gluconate (R02035, EC 3.1.1.31). Catalysed by 6-phosphogluconolactonase: pgl (FFX45_11850).
* 6-Phospho-D-gluconate <=> D-Ribulose 5-phosphate. 6-Phospho-D-gluconate + NADP+ <=> D-Ribulose 5-phosphate + CO2 + NADPH + H+ (R01528, EC 1.1.1.44). Catalysed by 6-phosphogluconate dehydrogenase: gndA (FFX45_12845).
* 6-Phospho-D-gluconate <=> D-Ribulose 5-phosphate. 6-Phospho-D-gluconate + NAD+ <=> D-Ribulose 5-phosphate + CO2 + NADH + H+ (R10221, EC 1.1.1.343). Catalysed by 6-phosphogluconate dehydrogenase: gndA.
* beta-D-Glucose 6-phosphate <=> D-Glucono-1,5-lactone 6-phosphate. beta-D-Glucose 6-phosphate + NAD+ <=> D-Glucono-1,5-lactone 6-phosphate + NADH + H+ (R10907, EC 1.1.1.363). Catalysed by glucose-6-phosphate 1-dehydrogenase: FFX45_00835.
* alpha-D-Glucose 6-phosphate <=> beta-D-Fructose 6-phosphate (R02740, EC 5.3.1.9). Catalysed by glucose-6-phosphate isomerase: FFX45_12035.
* alpha-D-Glucose 6-phosphate <=> D-Fructose 6-phosphate (R13199, EC 5.3.1.9). Catalysed by glucose-6-phosphate isomerase: FFX45_12035.
* D-Glucose 6-phosphate <=> D-Glucose. ATP + D-Glucose <=> ADP + D-Glucose 6-phosphate (R00299, EC 2.7.1.2). Catalysed by glucokinase: FFX45_07870; glucokinase: FFX45_06755.
* D-Glucose 6-phosphate <=> D-Fructose 6-phosphate (R00771, EC 5.3.1.9). Catalysed by glucose-6-phosphate isomerase: FFX45_12035.
* Starch <=> D-Glucose 1-phosphate. Starch + Orthophosphate <=> Amylose + D-Glucose 1-phosphate (R02111, EC 2.4.1.1). Catalysed by glycogen phosphorylase: FFX45_02120; 4-alpha-glucanotransferase: malQ (FFX45_11990).
* (2'S)-Deoxymyxol 2'-alpha-L-fucoside <=> (3R,2'S)-Myxol 2'-alpha-L-fucoside (R07556, EC 1.14.13.-). Catalysed by beta-carotene hydroxylase: FFX45_02870.
* Geranyl diphosphate <=> all-trans-Nonaprenyl diphosphate. Geranyl diphosphate + 7 Isopentenyl diphosphate <=> all-trans-Nonaprenyl diphosphate + 7 Diphosphate (R09250, EC 2.5.1.84). Catalysed by all-trans-nonaprenyl-diphosphate synthase: sds.
* Links Echinenone and 3'-Hydroxyechinenone. Echinenone + 2 Reduced ferredoxin + H+ + Oxygen <=> 3'-Hydroxyechinenone + 2 Oxidized ferredoxin + H2O (R07561, EC 1.14.13.-). Catalysed by beta-carotene hydroxylase: FFX45_02870.
* Aminofructose 6-phosphate <=> Iminoerythrose 4-phosphate. Aminofructose 6-phosphate + D-Ribose 5-phosphate <=> Iminoerythrose 4-phosphate + Sedoheptulose 7-phosphate (R06590, EC 2.2.1.1). Catalysed by transketolase: tkt.
* AMP <=> ADP. ATP + AMP <=> 2 ADP (R00127, EC 2.7.4.3). Catalysed by adenylate kinase: FFX45_02525.
* IMP <=> 1-(5'-Phosphoribosyl)-5-formamido-4-imidazolecarboxamide. IMP + H2O <=> 1-(5'-Phosphoribosyl)-5-formamido-4-imidazolecarboxamide (R01127, EC 3.5.4.10). Catalysed by phosphoribosylaminoimidazolecarboxamide formyltransferase / IMP cyclohydrolase: purH (FFX45_09935).
* IMP <=> Xanthosine 5'-phosphate. IMP + NAD+ + H2O <=> Xanthosine 5'-phosphate + NADH + H+ (R01130, EC 1.1.1.205). Catalysed by IMP dehydrogenase: FFX45_04700.
* Xanthosine 5'-phosphate <=> Xanthosine. Xanthosine 5'-phosphate + H2O <=> Xanthosine + Orthophosphate (R02719, EC 3.1.3.5). Catalysed by 5'/3'-nucleotidase: surE (FFX45_07440).
* Sulfate <=> Adenylyl sulfate. ATP + Sulfate <=> Diphosphate + Adenylyl sulfate (R00529, EC 2.7.7.4). Catalysed by sulfate adenylyltransferase: sat (FFX45_11465).
* L-Asparagine <=> L-Aspartate. ATP + L-Aspartate + L-Glutamine + H2O <=> AMP + Diphosphate + L-Asparagine + L-Glutamate (R00578, EC 6.3.5.4). Catalysed by asparagine synthase (glutamine-hydrolysing): asnB (FFX45_09030).
* Ethanol <=> Acetaldehyde. Ethanol + NAD+ <=> Acetaldehyde + NADH + H+ (R00754, EC 1.1.1.1). Catalysed by acetaldehyde dehydrogenase / alcohol dehydrogenase: adhE (FFX45_11240).
* L-Leucine <=> 4-Methyl-2-oxopentanoate. L-Leucine + 2-Oxoglutarate <=> 4-Methyl-2-oxopentanoate + L-Glutamate (R01090, EC 2.6.1.42). Catalysed by branched-chain amino acid aminotransferase: FFX45_10830.
* beta-D-Glucose <=> beta-D-Glucose 6-phosphate. ATP + beta-D-Glucose <=> ADP + beta-D-Glucose 6-phosphate (R01600, EC 2.7.1.2). Catalysed by glucokinase: FFX45_07870; glucokinase: FFX45_06755.
* alpha-D-Glucose <=> alpha-D-Glucose 6-phosphate. ATP + alpha-D-Glucose <=> ADP + alpha-D-Glucose 6-phosphate (R01786, EC 2.7.1.2). Catalysed by glucokinase: FFX45_07870; glucokinase: FFX45_06755.
* N-Acetylornithine <=> N-Acetyl-L-glutamate 5-semialdehyde. N-Acetylornithine + 2-Oxoglutarate <=> N-Acetyl-L-glutamate 5-semialdehyde + L-Glutamate (R02283, EC 2.6.1.11). Catalysed by acetylornithine/N-succinyldiaminopimelate aminotransferase: FFX45_11350.
* 5-Phosphoribosylamine <=> 5'-Phosphoribosylglycinamide. ATP + 5-Phosphoribosylamine + Glycine <=> ADP + Orthophosphate + 5'-Phosphoribosylglycinamide (R04144, EC 6.3.4.13). Catalysed by phosphoribosylamine---glycine ligase: purD (FFX45_08365).
* 5'-Phosphoribosyl-N-formylglycinamide <=> 2-(Formamido)-N1-(5'-phosphoribosyl)acetamidine. ATP + 5'-Phosphoribosyl-N-formylglycinamide + L-Glutamine + H2O <=> ADP + Orthophosphate + 2-(Formamido)-N1-(5'-phosphoribosyl)acetamidine + L-Glutamate (R04463, EC 6.3.5.3). Catalysed by phosphoribosylformylglycinamidine synthase subunit PurS: purS (FFX45_04730); phosphoribosylformylglycinamidine synthase subunit PurQ / glutaminase: purQ; phosphoribosylformylglycinamidine synthase subunit PurL: purL (FFX45_05610).
* Aminoimidazole ribotide <=> 5-Carboxyamino-1-(5-phospho-D-ribosyl)imidazole. ATP + Aminoimidazole ribotide + HCO3- <=> ADP + Orthophosphate + 5-Carboxyamino-1-(5-phospho-D-ribosyl)imidazole (R07404, EC 6.3.4.18). Catalysed by 5-(carboxyamino)imidazole ribonucleotide synthase: FFX45_07825.
* 5-Carboxyamino-1-(5-phospho-D-ribosyl)imidazole <=> 1-(5-Phospho-D-ribosyl)-5-amino-4-imidazolecarboxylate (R07405, EC 5.4.99.18). Catalysed by 5-(carboxyamino)imidazole ribonucleotide mutase: purE (FFX45_12900).
* 1-(5'-Phosphoribosyl)-5-amino-4-imidazolecarboxamide <=> 1-(5'-Phosphoribosyl)-5-formamido-4-imidazolecarboxamide. 10-Formyltetrahydrofolate + 1-(5'-Phosphoribosyl)-5-amino-4-imidazolecarboxamide <=> Tetrahydrofolate + 1-(5'-Phosphoribosyl)-5-formamido-4-imidazolecarboxamide (R04560, EC 2.1.2.3). Catalysed by phosphoribosylaminoimidazolecarboxamide formyltransferase / IMP cyclohydrolase: purH.
* Chlorophyllide <=> Protochlorophyllide. Chlorophyllide + Oxidized ferredoxin + 2 ADP + 2 Orthophosphate <=> Protochlorophyllide + Reduced ferredoxin + 2 ATP + 2 H2O (R06282, EC 1.3.7.7). Catalysed by light-independent protochlorophyllide reductase subunit L: bchL (FFX45_06800).
* Chlorophyllide <=> Chlorophyll a. Chlorophyllide + Phytyl diphosphate <=> Chlorophyll a + Diphosphate (R06284, EC 2.5.1.62). Catalysed by chlorophyll/bacteriochlorophyll a synthase: chlG (FFX45_09895).
* Chlorophyllide b <=> Chlorophyll b. Chlorophyllide b + Phytyl diphosphate <=> Chlorophyll b + Diphosphate (R09067, EC 2.5.1.62). Catalysed by chlorophyll/bacteriochlorophyll a synthase: chlG.
* Bacteriochlorophyllide a <=> Geranylgeranyl bacteriochlorophyllide a. Geranylgeranyl diphosphate + Bacteriochlorophyllide a <=> Geranylgeranyl bacteriochlorophyllide a + Diphosphate (R11514, EC 2.5.1.133). Catalysed by chlorophyll/bacteriochlorophyll a synthase: chlG.
* Diplopterol <=> Squalene. Squalene + H2O <=> Diplopterol (R07323, EC 4.2.1.129). Catalysed by squalene-hopene/tetraprenyl-beta-curcumene cyclase: shc (FFX45_04995).
* Bacteriochlorophyll a <=> Geranylgeranyl bacteriochlorophyllide a. Bacteriochlorophyll a + 3 NADP+ <=> Geranylgeranyl bacteriochlorophyllide a + 3 NADPH + 3 H+ (R11226, EC 1.3.1.111). Catalysed by geranylgeranyl diphosphate/geranylgeranyl-bacteriochlorophyllide a reductase: chlP.
* D-Fructose <=> D-Fructose 6-phosphate. ATP + D-Fructose <=> ADP + D-Fructose 6-phosphate (R00760, EC 2.7.1.4). Catalysed by fructokinase: FFX45_08835.
* Links UDP-glucose and UDP-6-sulfoquinovose. UDP-glucose + Sulfite <=> UDP-6-sulfoquinovose + H2O (R05775, EC 3.13.1.1). Catalysed by UDP-sulfoquinovose synthase: FFX45_06535.
* Prephytoene diphosphate <=> all-trans-Phytoene + Diphosphate (R07270, EC 2.5.1.32). Catalysed by 15-cis-phytoene synthase: FFX45_10005.
* Enzyme N6-(dihydrolipoyl)lysine + NAD+ <=> Enzyme N6-(lipoyl)lysine + NADH + H+ (R07618, EC 1.8.1.4). Catalysed by dihydrolipoyl dehydrogenase: lpdA.

[Other genes on the map]
* plsX (FFX45_01780): phosphate acyltransferase [K03621; EC 2.3.1.274]
* aguB (FFX45_02465): N-carbamoylputrescine amidase [K12251; EC 3.5.1.53]

[Modules complete in this genome]
* Lysine biosynthesis, DAP aminotransferase pathway, aspartate => lysine (M00527)
* Valine/isoleucine biosynthesis, pyruvate => valine / 2-oxobutanoate => isoleucine (M00019)
* Cysteine biosynthesis, serine => cysteine (M00021)
* Tryptophan biosynthesis, chorismate => tryptophan (M00023)
* Heme biosynthesis, plants and bacteria, glutamate => heme (M00121)
* C5 isoprenoid biosynthesis, non-mevalonate pathway (M00096)
* Leucine biosynthesis, 2-oxoisovalerate => 2-oxoisocaproate (M00432)
* dTDP-L-Rha biosynthesis, Glc-1P => dTDP-L-Rha (M00793)
* Ornithine-ammonia cycle (M00978)
* Zeaxanthin biosynthesis, lycopene => beta-carotene => zeaxanthin (M01045)

[Related pathways]
* Glycolysis / Gluconeogenesis; Citrate cycle (TCA cycle); Pentose phosphate pathway; Ascorbate and aldarate metabolism; Steroid biosynthesis; Ubiquinone and other terpenoid-quinone biosynthesis; Arginine biosynthesis; Purine metabolism; Alanine, aspartate and glutamate metabolism; Glycine, serine and threonine metabolism; Monobactam biosynthesis; Cysteine and methionine metabolism; Valine, leucine and isoleucine degradation; Valine, leucine and isoleucine biosynthesis; Lysine biosynthesis; Carbapenem biosynthesis; Histidine metabolism; Phenylalanine, tyrosine and tryptophan biosynthesis; Novobiocin biosynthesis; Cyanoamino acid metabolism; Starch and sucrose metabolism; Streptomycin biosynthesis; Polyketide sugar unit biosynthesis; Acarbose and validamycin biosynthesis; Glycerophospholipid metabolism; Glyoxylate and dicarboxylate metabolism; Butanoate metabolism; Riboflavin metabolism; Pantothenate and CoA biosynthesis; Porphyrin metabolism; Terpenoid backbone biosynthesis; Carotenoid biosynthesis; Sesquiterpenoid and triterpenoid biosynthesis; Biosynthesis of various plant secondary metabolites
